Transport reactions in Homo sapiens (part 4 of 21)
Subsystem of blankName (saracardoso/Metabolic_Models), a genome-scale metabolic model of Homo sapiens. It holds 4034 reactions and 586 genes.

481. MAR06174
   HCO3- [cytosol] + prostaglandin B2 [extracellular] + S-glutathionyl-ethacrynic acid [cytosol] => HCO3- [extracellular] + prostaglandin B2 [cytosol] + S-glutathionyl-ethacrynic acid [extracellular]
   Genes: SLCO1B1
   Evidence: PMID 14579113, 11076396 Closed in the default model.

482. MAR06228
   GSH [cytosol] + HCO3- [cytosol] + prostaglandin C1 [extracellular] => GSH [extracellular] + HCO3- [extracellular] + prostaglandin C1 [cytosol]
   Genes: SLCO2A1
   Evidence: PMID 11076394, 11076396, 14579113 Closed in the default model.

483. MAR06263
   prostaglandin C1 [cytosol] => prostaglandin C1 [extracellular]
   Genes: SLC22A10
   Evidence: PMID 12883891, 12856180, 11023036, 1554704, 18021224, 4553030, 793184, 8725559, 8781017, 12739169 Closed in the default model.

484. MAR06175
   glutathionyl-leukotriene C4 [cytosol] + HCO3- [cytosol] + prostaglandin C1 [extracellular] => glutathionyl-leukotriene C4 [extracellular] + HCO3- [extracellular] + prostaglandin C1 [cytosol]
   Genes: SLCO1B1
   Evidence: PMID 14579113, 11076396 Closed in the default model.

485. MAR06176
   HCO3- [cytosol] + prostaglandin C1 [extracellular] + S-glutathionyl-2-4-dinitrobenzene [cytosol] => HCO3- [extracellular] + prostaglandin C1 [cytosol] + S-glutathionyl-2-4-dinitrobenzene [extracellular]
   Genes: SLCO1B1
   Evidence: PMID 14579113, 11076396 Closed in the default model.

486. MAR06177
   HCO3- [cytosol] + prostaglandin C1 [extracellular] + S-glutathionyl-ethacrynic acid [cytosol] => HCO3- [extracellular] + prostaglandin C1 [cytosol] + S-glutathionyl-ethacrynic acid [extracellular]
   Genes: SLCO1B1
   Evidence: PMID 14579113, 11076396 Closed in the default model.

487. MAR06229
   GSH [cytosol] + HCO3- [cytosol] + prostaglandin C2 [extracellular] => GSH [extracellular] + HCO3- [extracellular] + prostaglandin C2 [cytosol]
   Genes: SLCO2A1
   Evidence: PMID 11076394, 11076396, 14579113 Closed in the default model.

488. MAR06264
   prostaglandin C2 [cytosol] => prostaglandin C2 [extracellular]
   Genes: SLC22A10
   Evidence: PMID 12883891, 12856180, 11023036, 1554704, 18021224, 4553030, 793184, 8725559, 8781017, 12739169 Closed in the default model.

489. MAR06178
   glutathionyl-leukotriene C4 [cytosol] + HCO3- [cytosol] + prostaglandin C2 [extracellular] => glutathionyl-leukotriene C4 [extracellular] + HCO3- [extracellular] + prostaglandin C2 [cytosol]
   Genes: SLCO1B1
   Evidence: PMID 14579113, 11076396 Closed in the default model.

490. MAR06179
   HCO3- [cytosol] + prostaglandin C2 [extracellular] + S-glutathionyl-2-4-dinitrobenzene [cytosol] => HCO3- [extracellular] + prostaglandin C2 [cytosol] + S-glutathionyl-2-4-dinitrobenzene [extracellular]
   Genes: SLCO1B1
   Evidence: PMID 14579113, 11076396 Closed in the default model.

491. MAR06180
   HCO3- [cytosol] + prostaglandin C2 [extracellular] + S-glutathionyl-ethacrynic acid [cytosol] => HCO3- [extracellular] + prostaglandin C2 [cytosol] + S-glutathionyl-ethacrynic acid [extracellular]
   Genes: SLCO1B1
   Evidence: PMID 14579113, 11076396 Closed in the default model.

492. MAR06230
   GSH [cytosol] + HCO3- [cytosol] + prostaglandin D1 [extracellular] => GSH [extracellular] + HCO3- [extracellular] + prostaglandin D1 [cytosol]
   Genes: SLCO2A1
   Evidence: PMID 11076394, 11076396, 14579113 Closed in the default model.

493. MAR06265
   prostaglandin D1 [cytosol] => prostaglandin D1 [extracellular]
   Genes: SLC22A10
   Evidence: PMID 12883891, 12856180, 11023036, 1554704, 18021224, 4553030, 793184, 8725559, 8781017, 12739169 Closed in the default model.

494. MAR06181
   glutathionyl-leukotriene C4 [cytosol] + HCO3- [cytosol] + prostaglandin D1 [extracellular] => glutathionyl-leukotriene C4 [extracellular] + HCO3- [extracellular] + prostaglandin D1 [cytosol]
   Genes: SLCO1B1
   Evidence: PMID 14579113, 11076396 Closed in the default model.

495. MAR06182
   HCO3- [cytosol] + prostaglandin D1 [extracellular] + S-glutathionyl-2-4-dinitrobenzene [cytosol] => HCO3- [extracellular] + prostaglandin D1 [cytosol] + S-glutathionyl-2-4-dinitrobenzene [extracellular]
   Genes: SLCO1B1
   Evidence: PMID 14579113, 11076396 Closed in the default model.

496. MAR06183
   HCO3- [cytosol] + prostaglandin D1 [extracellular] + S-glutathionyl-ethacrynic acid [cytosol] => HCO3- [extracellular] + prostaglandin D1 [cytosol] + S-glutathionyl-ethacrynic acid [extracellular]
   Genes: SLCO1B1
   Evidence: PMID 14579113, 11076396 Closed in the default model.

497. MAR06231
   GSH [cytosol] + HCO3- [cytosol] + prostaglandin D2 [extracellular] => GSH [extracellular] + HCO3- [extracellular] + prostaglandin D2 [cytosol]
   Genes: SLCO2A1
   Evidence: PMID 11076394, 11076396, 14579113 Closed in the default model.

498. MAR01331
   prostaglandin D2 [cytosol] => prostaglandin D2 [endoplasmic reticulum] Closed in the default model.

499. MAR06232
   GSH [cytosol] + HCO3- [cytosol] + prostaglandin D3 [extracellular] => GSH [extracellular] + HCO3- [extracellular] + prostaglandin D3 [cytosol]
   Genes: SLCO2A1
   Evidence: PMID 11076394, 11076396, 14579113 Closed in the default model.

500. MAR06267
   prostaglandin D3 [cytosol] => prostaglandin D3 [extracellular]
   Genes: SLC22A10
   Evidence: PMID 12883891, 12856180, 11023036, 1554704, 18021224, 4553030, 793184, 8725559, 8781017, 12739169 Closed in the default model.

501. MAR06187
   glutathionyl-leukotriene C4 [cytosol] + HCO3- [cytosol] + prostaglandin D3 [extracellular] => glutathionyl-leukotriene C4 [extracellular] + HCO3- [extracellular] + prostaglandin D3 [cytosol]
   Genes: SLCO1B1
   Evidence: PMID 14579113, 11076396 Closed in the default model.

502. MAR06188
   HCO3- [cytosol] + prostaglandin D3 [extracellular] + S-glutathionyl-2-4-dinitrobenzene [cytosol] => HCO3- [extracellular] + prostaglandin D3 [cytosol] + S-glutathionyl-2-4-dinitrobenzene [extracellular]
   Genes: SLCO1B1
   Evidence: PMID 14579113, 11076396 Closed in the default model.

503. MAR06189
   HCO3- [cytosol] + prostaglandin D3 [extracellular] + S-glutathionyl-ethacrynic acid [cytosol] => HCO3- [extracellular] + prostaglandin D3 [cytosol] + S-glutathionyl-ethacrynic acid [extracellular]
   Genes: SLCO1B1
   Evidence: PMID 14579113, 11076396 Closed in the default model.

504. MAR06233
   GSH [cytosol] + HCO3- [cytosol] + prostaglandin E1 [extracellular] => GSH [extracellular] + HCO3- [extracellular] + prostaglandin E1 [cytosol]
   Genes: SLCO2A1
   Evidence: PMID 11076394, 11076396, 14579113 Closed in the default model.

505. MAR08934
   ATP [cytosol] + H2O [cytosol] + prostaglandin E1 [cytosol] => ADP [cytosol] + H+ [cytosol] + Pi [cytosol] + prostaglandin E1 [extracellular]
   Genes: ABCC4

506. MAR06190
   glutathionyl-leukotriene C4 [cytosol] + HCO3- [cytosol] + prostaglandin E1 [extracellular] => glutathionyl-leukotriene C4 [extracellular] + HCO3- [extracellular] + prostaglandin E1 [cytosol]
   Genes: SLCO1B1
   Evidence: PMID 14579113, 11076396 Closed in the default model.

507. MAR06191
   HCO3- [cytosol] + prostaglandin E1 [extracellular] + S-glutathionyl-2-4-dinitrobenzene [cytosol] => HCO3- [extracellular] + prostaglandin E1 [cytosol] + S-glutathionyl-2-4-dinitrobenzene [extracellular]
   Genes: SLCO1B1
   Evidence: PMID 14579113, 11076396 Closed in the default model.

508. MAR06192
   HCO3- [cytosol] + prostaglandin E1 [extracellular] + S-glutathionyl-ethacrynic acid [cytosol] => HCO3- [extracellular] + prostaglandin E1 [cytosol] + S-glutathionyl-ethacrynic acid [extracellular]
   Genes: SLCO1B1
   Evidence: PMID 14579113, 11076396 Closed in the default model.

509. MAR06268
   prostaglandin E1 [extracellular] => prostaglandin E1 [cytosol]
   Genes: SLCO2A1 or SLCO3A1
   Evidence: PMID 12883891, 12856180, 11023036, 1554704, 18021224, 4553030, 793184, 8725559, 8781017, 12739169

510. MAR08933
   HCO3- [cytosol] + prostaglandin E1 [extracellular] => HCO3- [extracellular] + prostaglandin E1 [cytosol]
   Genes: SLCO2A1 Closed in the default model.

511. MAR06235
   GSH [cytosol] + HCO3- [cytosol] + prostaglandin F1alpha [extracellular] => GSH [extracellular] + HCO3- [extracellular] + prostaglandin F1alpha [cytosol]
   Genes: SLCO2A1
   Evidence: PMID 11076394, 11076396, 14579113 Closed in the default model.

512. MAR06270
   prostaglandin F1alpha [cytosol] <=> prostaglandin F1alpha [extracellular]
   Genes: SLC22A10
   Evidence: PMID 12883891, 12856180, 11023036, 1554704, 18021224, 4553030, 793184, 8725559, 8781017, 12739169

513. MAR06196
   glutathionyl-leukotriene C4 [cytosol] + HCO3- [cytosol] + prostaglandin F1alpha [extracellular] => glutathionyl-leukotriene C4 [extracellular] + HCO3- [extracellular] + prostaglandin F1alpha [cytosol]
   Genes: SLCO1B1
   Evidence: PMID 14579113, 11076396 Closed in the default model.

514. MAR06197
   HCO3- [cytosol] + prostaglandin F1alpha [extracellular] + S-glutathionyl-2-4-dinitrobenzene [cytosol] => HCO3- [extracellular] + prostaglandin F1alpha [cytosol] + S-glutathionyl-2-4-dinitrobenzene [extracellular]
   Genes: SLCO1B1
   Evidence: PMID 14579113, 11076396 Closed in the default model.

515. MAR06198
   HCO3- [cytosol] + prostaglandin F1alpha [extracellular] + S-glutathionyl-ethacrynic acid [cytosol] => HCO3- [extracellular] + prostaglandin F1alpha [cytosol] + S-glutathionyl-ethacrynic acid [extracellular]
   Genes: SLCO1B1
   Evidence: PMID 14579113, 11076396 Closed in the default model.

516. MAR06236
   GSH [cytosol] + HCO3- [cytosol] + prostaglandin F2alpha [extracellular] => GSH [extracellular] + HCO3- [extracellular] + prostaglandin F2alpha [cytosol]
   Genes: SLCO2A1
   Evidence: PMID 11076394, 11076396, 14579113 Closed in the default model.

517. MAR06237
   GSH [cytosol] + HCO3- [cytosol] + prostaglandin F2beta [extracellular] => GSH [extracellular] + HCO3- [extracellular] + prostaglandin F2beta [cytosol]
   Genes: SLCO2A1
   Evidence: PMID 11076394, 11076396, 14579113 Closed in the default model.

518. MAR06271
   prostaglandin F2beta [cytosol] => prostaglandin F2beta [extracellular]
   Genes: SLC22A10
   Evidence: PMID 12883891, 12856180, 11023036, 1554704, 18021224, 4553030, 793184, 8725559, 8781017, 12739169 Closed in the default model.

519. MAR06202
   glutathionyl-leukotriene C4 [cytosol] + HCO3- [cytosol] + prostaglandin F2beta [extracellular] => glutathionyl-leukotriene C4 [extracellular] + HCO3- [extracellular] + prostaglandin F2beta [cytosol]
   Genes: SLCO1B1
   Evidence: PMID 14579113, 11076396 Closed in the default model.

520. MAR06203
   HCO3- [cytosol] + prostaglandin F2beta [extracellular] + S-glutathionyl-2-4-dinitrobenzene [cytosol] => HCO3- [extracellular] + prostaglandin F2beta [cytosol] + S-glutathionyl-2-4-dinitrobenzene [extracellular]
   Genes: SLCO1B1
   Evidence: PMID 14579113, 11076396 Closed in the default model.

521. MAR06204
   HCO3- [cytosol] + prostaglandin F2beta [extracellular] + S-glutathionyl-ethacrynic acid [cytosol] => HCO3- [extracellular] + prostaglandin F2beta [cytosol] + S-glutathionyl-ethacrynic acid [extracellular]
   Genes: SLCO1B1
   Evidence: PMID 14579113, 11076396 Closed in the default model.

522. MAR06238
   GSH [cytosol] + HCO3- [cytosol] + prostaglandin G2 [extracellular] => GSH [extracellular] + HCO3- [extracellular] + prostaglandin G2 [cytosol]
   Genes: SLCO2A1
   Evidence: PMID 11076394, 11076396, 14579113 Closed in the default model.

523. MAR06272
   prostaglandin G2 [cytosol] => prostaglandin G2 [extracellular]
   Genes: SLC22A10
   Evidence: PMID 12883891, 12856180, 11023036, 1554704, 18021224, 4553030, 793184, 8725559, 8781017, 12739169 Closed in the default model.

524. MAR06205
   glutathionyl-leukotriene C4 [cytosol] + HCO3- [cytosol] + prostaglandin G2 [extracellular] => glutathionyl-leukotriene C4 [extracellular] + HCO3- [extracellular] + prostaglandin G2 [cytosol]
   Genes: SLCO1B1
   Evidence: PMID 14579113, 11076396 Closed in the default model.

525. MAR01306
   prostaglandin G2 [cytosol] => prostaglandin G2 [endoplasmic reticulum] Closed in the default model.

526. MAR06206
   HCO3- [cytosol] + prostaglandin G2 [extracellular] + S-glutathionyl-2-4-dinitrobenzene [cytosol] => HCO3- [extracellular] + prostaglandin G2 [cytosol] + S-glutathionyl-2-4-dinitrobenzene [extracellular]
   Genes: SLCO1B1
   Evidence: PMID 14579113, 11076396 Closed in the default model.

527. MAR06207
   HCO3- [cytosol] + prostaglandin G2 [extracellular] + S-glutathionyl-ethacrynic acid [cytosol] => HCO3- [extracellular] + prostaglandin G2 [cytosol] + S-glutathionyl-ethacrynic acid [extracellular]
   Genes: SLCO1B1
   Evidence: PMID 14579113, 11076396 Closed in the default model.

528. MAR06239
   GSH [cytosol] + HCO3- [cytosol] + prostaglandin H2 [extracellular] => GSH [extracellular] + HCO3- [extracellular] + prostaglandin H2 [cytosol]
   Genes: SLCO2A1
   Evidence: PMID 11076394, 11076396, 14579113 Closed in the default model.

529. MAR06273
   prostaglandin H2 [cytosol] => prostaglandin H2 [extracellular]
   Genes: SLC22A10
   Evidence: PMID 12883891, 12856180, 11023036, 1554704, 18021224, 4553030, 793184, 8725559, 8781017, 12739169 Closed in the default model.

530. MAR06208
   glutathionyl-leukotriene C4 [cytosol] + HCO3- [cytosol] + prostaglandin H2 [extracellular] => glutathionyl-leukotriene C4 [extracellular] + HCO3- [extracellular] + prostaglandin H2 [cytosol]
   Genes: SLCO1B1
   Evidence: PMID 14579113, 11076396 Closed in the default model.

531. MAR01311
   prostaglandin H2 [cytosol] <=> prostaglandin H2 [endoplasmic reticulum]

532. MAR06209
   HCO3- [cytosol] + prostaglandin H2 [extracellular] + S-glutathionyl-2-4-dinitrobenzene [cytosol] => HCO3- [extracellular] + prostaglandin H2 [cytosol] + S-glutathionyl-2-4-dinitrobenzene [extracellular]
   Genes: SLCO1B1
   Evidence: PMID 14579113, 11076396 Closed in the default model.

533. MAR06210
   HCO3- [cytosol] + prostaglandin H2 [extracellular] + S-glutathionyl-ethacrynic acid [cytosol] => HCO3- [extracellular] + prostaglandin H2 [cytosol] + S-glutathionyl-ethacrynic acid [extracellular]
   Genes: SLCO1B1
   Evidence: PMID 14579113, 11076396 Closed in the default model.

534. MAR08936
   HCO3- [cytosol] + prostaglandin H2 [extracellular] => HCO3- [extracellular] + prostaglandin H2 [cytosol]
   Genes: SLCO2A1 Closed in the default model.

535. MAR06240
   GSH [cytosol] + HCO3- [cytosol] + prostaglandin I2 [extracellular] => GSH [extracellular] + HCO3- [extracellular] + prostaglandin I2 [cytosol]
   Genes: SLCO2A1
   Evidence: PMID 11076394, 11076396, 14579113 Closed in the default model.

536. MAR06274
   prostaglandin I2 [cytosol] => prostaglandin I2 [extracellular]
   Genes: SLC22A10
   Evidence: PMID 12883891, 12856180, 11023036, 1554704, 18021224, 4553030, 793184, 8725559, 8781017, 12739169 Closed in the default model.

537. MAR06211
   glutathionyl-leukotriene C4 [cytosol] + HCO3- [cytosol] + prostaglandin I2 [extracellular] => glutathionyl-leukotriene C4 [extracellular] + HCO3- [extracellular] + prostaglandin I2 [cytosol]
   Genes: SLCO1B1
   Evidence: PMID 14579113, 11076396 Closed in the default model.

538. MAR01309
   prostaglandin I2 [cytosol] => prostaglandin I2 [endoplasmic reticulum] Closed in the default model.

539. Formation of Prostaglandin I2 (MAR10395)
   prostaglandin I2 => 15-Keto-Prostaglandin F2A  (cytosol)
   Evidence: PMID 21962087 Closed in the default model.

540. MAR06212
   HCO3- [cytosol] + prostaglandin I2 [extracellular] + S-glutathionyl-2-4-dinitrobenzene [cytosol] => HCO3- [extracellular] + prostaglandin I2 [cytosol] + S-glutathionyl-2-4-dinitrobenzene [extracellular]
   Genes: SLCO1B1
   Evidence: PMID 14579113, 11076396 Closed in the default model.

541. MAR06213
   HCO3- [cytosol] + prostaglandin I2 [extracellular] + S-glutathionyl-ethacrynic acid [cytosol] => HCO3- [extracellular] + prostaglandin I2 [cytosol] + S-glutathionyl-ethacrynic acid [extracellular]
   Genes: SLCO1B1
   Evidence: PMID 14579113, 11076396 Closed in the default model.

542. MAR08937
   HCO3- [cytosol] + prostaglandin I2 [extracellular] => HCO3- [extracellular] + prostaglandin I2 [cytosol] Closed in the default model.

543. MAR04940
   GSH [cytosol] + Pi [mitochondria] => GSH [mitochondria] + Pi [cytosol]
   Genes: SLC25A10
   Evidence: PMID 15845418, 16600197, 9639574

544. MAR09014
   GSH [cytosol] => GSH [peroxisome]

545. MAR01035
   GSH [cytosol] <=> GSH [endoplasmic reticulum]

546. Utilized Transport (MAR02382), EC 1.8.1.9
   GSH [cytosol] => GSH [extracellular]
   Evidence: PMID 15845416 Closed in the default model.

547. Resistance-Nodulation-Cell Division (Rnd) Tcdb:2.A.60.1.2 (MAR02402)
   GSH [cytosol] + HCO3- [cytosol] + 10-HETE [extracellular] => 10-HETE [cytosol] + GSH [extracellular] + HCO3- [extracellular]
   Genes: SLCO2A1
   Evidence: PMID 11076394, 11076396, 14579113 Closed in the default model.

548. Transport of W-Hydroxyl Arachidonic Acid, Active Transport (MAR10409)
   10-HETE [cytosol] + ATP [cytosol] + H2O [cytosol] => ADP [cytosol] + H+ [cytosol] + Pi [cytosol] + 10-HETE [extracellular]
   Evidence: PMID 24653705, 9831619, 5555776, 23104810 Closed in the default model.

549. Resistance-Nodulation-Cell Division (Rnd) Tcdb:2.A.60.1.5 (MAR02396)
   glutathionyl-leukotriene C4 [cytosol] + HCO3- [cytosol] + 10-HETE [extracellular] => 10-HETE [cytosol] + glutathionyl-leukotriene C4 [extracellular] + HCO3- [extracellular]
   Genes: SLCO1B1
   Evidence: PMID 11076396, 14579113 Closed in the default model.

550. Transport of W-Hydroxyl Arachidonic Acid, Diffusion (MAR10410)
   10-HETE [cytosol] <=> 10-HETE [extracellular]

551. Resistance-Nodulation-Cell Division (Rnd) Tcdb:2.A.60.1.5 (MAR02398)
   HCO3- [cytosol] + S-glutathionyl-2-4-dinitrobenzene [cytosol] + 10-HETE [extracellular] => 10-HETE [cytosol] + HCO3- [extracellular] + S-glutathionyl-2-4-dinitrobenzene [extracellular]
   Genes: SLCO1B1
   Evidence: PMID 11076396, 14579113 Closed in the default model.

552. Resistance-Nodulation-Cell Division (Rnd) Tcdb:2.A.60.1.5 (MAR02400)
   HCO3- [cytosol] + S-glutathionyl-ethacrynic acid [cytosol] + 10-HETE [extracellular] => 10-HETE [cytosol] + HCO3- [extracellular] + S-glutathionyl-ethacrynic acid [extracellular]
   Genes: SLCO1B1
   Evidence: PMID 11076396, 14579113 Closed in the default model.

553. Organic Anion Transporter 5 Utilized Transport (MAR02404)
   10-HETE [extracellular] => 10-HETE [cytosol]
   Genes: SLC22A10
   Evidence: PMID 11023036, 12739169, 12856180, 12883891, 1554704, 18021224, 4553030, 793184, 8725559, 8781017 Closed in the default model.

554. MAR05443
   ATP [cytosol] + glutathionyl-leukotriene C4 [cytosol] + H2O [cytosol] => ADP [cytosol] + glutathionyl-leukotriene C4 [extracellular] + H+ [cytosol] + Pi [cytosol]
   Genes: ABCC5

555. MAR06108
   bilirubin [extracellular] + glutathionyl-leukotriene C4 [cytosol] + HCO3- [cytosol] => bilirubin [cytosol] + glutathionyl-leukotriene C4 [extracellular] + HCO3- [extracellular]
   Genes: SLCO1A2 and SLCO1B3
   Evidence: PMID 14579113, 11076396 Closed in the default model.

556. MAR06123
   arachidonate [extracellular] + glutathionyl-leukotriene C4 [cytosol] + HCO3- [cytosol] => arachidonate [cytosol] + glutathionyl-leukotriene C4 [extracellular] + HCO3- [extracellular]
   Genes: SLCO1B1
   Evidence: PMID 14579113, 11076396 Closed in the default model.

557. MAR06130
   estrone 3-sulfate [extracellular] + glutathionyl-leukotriene C4 [cytosol] + HCO3- [cytosol] => estrone 3-sulfate [cytosol] + glutathionyl-leukotriene C4 [extracellular] + HCO3- [extracellular]
   Genes: SLCO1B1
   Evidence: PMID 14579113, 11076396 Closed in the default model.

558. MAR07944
   estrone 3-sulfate [cytosol] <=> estrone 3-sulfate [endoplasmic reticulum]

559. Estrone-Sulphate Transport by ABCa11 (MAR09880)
   ATP [cytosol] + estrone 3-sulfate [cytosol] + H2O [cytosol] => ADP [cytosol] + estrone 3-sulfate [extracellular] + H+ [cytosol] + Pi [cytosol]
   Genes: ABCC11 Closed in the default model.

560. MAR06129
   estrone 3-sulfate [extracellular] + HCO3- [cytosol] => estrone 3-sulfate [cytosol] + HCO3- [extracellular]
   Genes: SLCO1A2 or SLCO4A1 or SLCO1B3 or SLCO1B1 or SLCO2B1 or SLCO1C1 or SLCO3A1 Closed in the default model.

561. MAR06131
   estrone 3-sulfate [extracellular] + HCO3- [cytosol] + S-glutathionyl-2-4-dinitrobenzene [cytosol] => estrone 3-sulfate [cytosol] + HCO3- [extracellular] + S-glutathionyl-2-4-dinitrobenzene [extracellular]
   Genes: SLCO1B1
   Evidence: PMID 14579113, 11076396 Closed in the default model.

562. MAR06132
   estrone 3-sulfate [extracellular] + HCO3- [cytosol] + S-glutathionyl-ethacrynic acid [cytosol] => estrone 3-sulfate [cytosol] + HCO3- [extracellular] + S-glutathionyl-ethacrynic acid [extracellular]
   Genes: SLCO1B1
   Evidence: PMID 14579113, 11076396 Closed in the default model.

563. MAR06248
   estrone 3-sulfate [extracellular] => estrone 3-sulfate [cytosol]
   Genes: SLCO2B1
   Evidence: PMID 12883891, 12856180, 11023036, 1554704, 18021224, 4553030, 793184, 8725559, 8781017, 12739169

564. MAR07946
   estrone 3-sulfate [extracellular] + 2 Na+ [extracellular] => estrone 3-sulfate [cytosol] + 2 Na+ [cytosol]
   Genes: SLC10A1 or SLC10A2 Closed in the default model.

565. Estrone-Sulphate Transport by ABCa8 (MAR09881)
   ATP [cytosol] + estrone 3-sulfate [extracellular] + H2O [cytosol] => ADP [cytosol] + estrone 3-sulfate [cytosol] + H+ [cytosol] + Pi [cytosol]
   Genes: ABCA8 Closed in the default model.

566. MAR06133
   dehydroepiandrosterone sulfate [extracellular] + glutathionyl-leukotriene C4 [cytosol] + HCO3- [cytosol] => dehydroepiandrosterone sulfate [cytosol] + glutathionyl-leukotriene C4 [extracellular] + HCO3- [extracellular]
   Genes: SLCO1B1
   Evidence: PMID 14579113, 11076396 Closed in the default model.

567. MAR07951
   dehydroepiandrosterone sulfate [cytosol] <=> dehydroepiandrosterone sulfate [endoplasmic reticulum]

568. Dhea Transport by ABCa11 (MAR09877)
   ATP [cytosol] + dehydroepiandrosterone sulfate [cytosol] + H2O [cytosol] => ADP [cytosol] + dehydroepiandrosterone sulfate [extracellular] + H+ [cytosol] + Pi [cytosol]
   Genes: ABCC11 Closed in the default model.

569. MAR06134
   dehydroepiandrosterone sulfate [extracellular] + HCO3- [cytosol] + S-glutathionyl-2-4-dinitrobenzene [cytosol] => dehydroepiandrosterone sulfate [cytosol] + HCO3- [extracellular] + S-glutathionyl-2-4-dinitrobenzene [extracellular]
   Genes: SLCO1B1
   Evidence: PMID 14579113, 11076396 Closed in the default model.

570. MAR06135
   dehydroepiandrosterone sulfate [extracellular] + HCO3- [cytosol] + S-glutathionyl-ethacrynic acid [cytosol] => dehydroepiandrosterone sulfate [cytosol] + HCO3- [extracellular] + S-glutathionyl-ethacrynic acid [extracellular]
   Genes: SLCO1B1
   Evidence: PMID 14579113, 11076396 Closed in the default model.

571. MAR06249
   dehydroepiandrosterone sulfate [extracellular] => dehydroepiandrosterone sulfate [cytosol]
   Genes: ABCC11 or SLCO2B1
   Evidence: PMID 12883891, 12856180, 11023036, 1554704, 18021224, 4553030, 793184, 8725559, 8781017, 12739169

572. MAR08847
   dehydroepiandrosterone sulfate [extracellular] + HCO3- [cytosol] => dehydroepiandrosterone sulfate [cytosol] + HCO3- [extracellular]
   Genes: SLCO1A2 or SLCO1B3 or SLCO1B1 or SLCO2B1 Closed in the default model.

573. MAR06184
   glutathionyl-leukotriene C4 [cytosol] + HCO3- [cytosol] + prostaglandin D2 [extracellular] => glutathionyl-leukotriene C4 [extracellular] + HCO3- [extracellular] + prostaglandin D2 [cytosol]
   Genes: SLCO1B1
   Evidence: PMID 14579113, 11076396 Closed in the default model.

574. MAR06199
   glutathionyl-leukotriene C4 [cytosol] + HCO3- [cytosol] + prostaglandin F2alpha [extracellular] => glutathionyl-leukotriene C4 [extracellular] + HCO3- [extracellular] + prostaglandin F2alpha [cytosol]
   Genes: SLCO1B1
   Evidence: PMID 14579113, 11076396 Closed in the default model.

575. Resistance-Nodulation-Cell Division (Rnd) Tcdb:2.A.60.1.14 (MAR02390)
   glutathionyl-leukotriene C4 [cytosol] + HCO3- [cytosol] + Chenodeoxycholate [extracellular] => glutathionyl-leukotriene C4 [extracellular] + HCO3- [extracellular] + Chenodeoxycholate [cytosol]
   Genes: SLCO1A2
   Evidence: PMID 11076394, 11076396, 14579113

576. ATP-Binding Cassette (ABC) Tcdb:3.A.1.208.2 (MAR02276)
   ATP [cytosol] + H2O [cytosol] + Chenodeoxycholate [cytosol] => ADP [cytosol] + H+ [cytosol] + Pi [cytosol] + Chenodeoxycholate [extracellular]
   Genes: ABCC2
   Evidence: PMID 14716480, 15209530, 15297262 Closed in the default model.

577. Glycoside-Pentoside-Hexuronide (Gph):Cation Symporter Tcdb:2.A.28.1.1 (MAR02384)
   2 Na+ [extracellular] + Chenodeoxycholate [extracellular] => 2 Na+ [cytosol] + Chenodeoxycholate [cytosol]
   Genes: SLC10A1
   Evidence: PMID 11076396, 11819755, 17404808, 6384004 Closed in the default model.

578. Facilitated Diffusion (MAR02277)
   Chenodeoxycholate [cytosol] => Chenodeoxycholate [endoplasmic reticulum]
   Evidence: PMID 15975683 Closed in the default model.

579. Formation of Sulfochenodeoxycholate (MAR10447)
   PAPS + Chenodeoxycholate => H+ + PAP + sulfochenodeoxycholate  (cytosol)
   Genes: SULT2A1
   Evidence: PMID 19131563, 16949895 Closed in the default model.

580. Resistance-Nodulation-Cell Division (Rnd) Tcdb:2.A.60.1.14 (MAR02392)
   HCO3- [cytosol] + S-glutathionyl-2-4-dinitrobenzene [cytosol] + Chenodeoxycholate [extracellular] => HCO3- [extracellular] + S-glutathionyl-2-4-dinitrobenzene [extracellular] + Chenodeoxycholate [cytosol]
   Genes: SLCO1A2
   Evidence: PMID 11076394, 11076396, 14579113 Closed in the default model.

581. Resistance-Nodulation-Cell Division (Rnd) Tcdb:2.A.60.1.14 (MAR02394)
   HCO3- [cytosol] + S-glutathionyl-ethacrynic acid [cytosol] + Chenodeoxycholate [extracellular] => HCO3- [extracellular] + S-glutathionyl-ethacrynic acid [extracellular] + Chenodeoxycholate [cytosol]
   Genes: SLCO1A2
   Evidence: PMID 11076394, 11076396, 14579113 Closed in the default model.

582. MAR04862
   Pi [mitochondria] + succinate [cytosol] => Pi [cytosol] + succinate [mitochondria]
   Genes: SLC25A10
   Evidence: PMID 14598172, 10585886, 4424886, 4441366, 5099217, 8329439

583. MAR06987
   succinate [cytosol] <=> succinate [peroxisome]

584. MAR04865
   malate [cytosol] + Pi [mitochondria] => malate [mitochondria] + Pi [cytosol]
   Genes: SLC25A10
   Evidence: PMID 14598172, 10585886, 4424886, 4441366, 5099217, 8329439

585. Transport of L-Malate (MAR09030)
   malate [extracellular] <=> malate [cytosol]

586. Transport of Kynurenic Acid (MAR09576)
   AKG [cytosol] + 4-hydroxy-2-quinolinecarboxylic acid [extracellular] => 4-hydroxy-2-quinolinecarboxylic acid [cytosol] + AKG [extracellular]
   Genes: SLC22A8 or SLC22A6 Closed in the default model.

587. Transport of Kynurenic Acid (MAR09589)
   4-hydroxy-2-quinolinecarboxylic acid [extracellular] <=> 4-hydroxy-2-quinolinecarboxylic acid [cytosol]

588. Transport by Oat1/Oat3 into Extracellular Space (MAR11811)
   AKG [cytosol] + 5-hydroxytryptophol [extracellular] <=> 5-hydroxytryptophol [cytosol] + AKG [extracellular]
   Genes: SLC22A8 or SLC22A6
   Evidence: PMID 14737013

589. Transport of L-2-Aminoadipate (MAR09832)
   L-2-aminoadipate [extracellular] <=> L-2-aminoadipate [cytosol]

590. MAR06040
   formate [cytosol] + retinoate [extracellular] => formate [extracellular] + retinoate [cytosol]
   Genes: SLC16A8 or SLC16A6 or SLC16A7 or SLC16A3 or SLC16A1 or SLC16A4 or SLC16A5
   Evidence: PMID 12739169 Closed in the default model.

591. MAR06041
   (R)-3-hydroxybutanoate [cytosol] + formate [extracellular] => (R)-3-hydroxybutanoate [extracellular] + formate [cytosol]
   Genes: SLC16A8 or SLC16A6 or SLC16A7 or SLC16A3 or SLC16A1 or SLC16A4 or SLC16A5
   Evidence: PMID 12739169 Closed in the default model.

592. MAR06529
   chloride [extracellular] + 2 formate [cytosol] => chloride [cytosol] + 2 formate [extracellular]
   Genes: SLC26A4 Closed in the default model.

593. MAR08670
   2 chloride [extracellular] + formate [cytosol] => 2 chloride [cytosol] + formate [extracellular]
   Genes: SLC26A6

594. MAR04944
   formate [cytosol] <=> formate [mitochondria]
   Genes: SLC19A1
   Evidence: PMID 11300510, 16171773, 18288723, 3768436, 911815

595. MAR08871
   formate [cytosol] <=> formate [nucleus]

596. MAR04942
   formate [cytosol] <=> formate [endoplasmic reticulum]
   Genes: SLC19A1
   Evidence: PMID 11300510, 16171773, 18288723, 3768436, 911815

597. MAR04977
   acetoacetate [cytosol] + H+ [cytosol] => acetoacetate [mitochondria] + H+ [mitochondria]
   Genes: SLC16A1
   Evidence: PMID 12739169, 18305372

598. Acetoacetate Intracellular Transport Unknown Mechanism (MAR00056), EC 2.3.1.16
   acetoacetate [cytosol] => acetoacetate [peroxisome] Closed in the default model.

599. MAR06053
   (R)-3-hydroxybutanoate [cytosol] + retinoate [extracellular] => (R)-3-hydroxybutanoate [extracellular] + retinoate [cytosol]
   Genes: SLC16A8 or SLC16A6 or SLC16A7 or SLC16A3 or SLC16A1 or SLC16A4 or SLC16A5
   Evidence: PMID 12739169 Closed in the default model.

600. MAR05292
   acetate [cytosol] => acetate [mitochondria]
   Genes: SLC16A12 or SLC16A9 or SLC16A13
   Evidence: PMID 11004451, 911815 Closed in the default model.

601. Acetate Mitochondrial Transport via Proton Symport (MAR00061), EC 2.1.1.4
   acetate [cytosol] + H+ [cytosol] <=> acetate [mitochondria] + H+ [mitochondria]
   Evidence: PMID 10198029, 15755952

602. MAR09679
   acetate [peroxisome] <=> acetate [cytosol]

603. MAR08496
   acetate [cytosol] <=> acetate [Golgi apparatus]
   Genes: SLC16A12 or SLC16A9 or SLC16A13

604. MAR05016
   (R)-3-hydroxybutanoate [cytosol] + H+ [cytosol] => (R)-3-hydroxybutanoate [mitochondria] + H+ [mitochondria]
   Genes: SLC16A1
   Evidence: PMID 12739169, 18305372

605. MAR05015
   (R)-3-hydroxybutanoate [mitochondria] + H+ [inner mitochondria] => (R)-3-hydroxybutanoate [cytosol] + H+ [mitochondria] Closed in the default model.

606. Folate Transport by OATP (MAR09885)
   folate [extracellular] + HCO3- [cytosol] => folate [cytosol] + HCO3- [extracellular]
   Genes: SLCO1A2 or SLCO1B1 Closed in the default model.

607. MAR07685
   hydroxide [extracellular] + THF [cytosol] <=> hydroxide [cytosol] + THF [extracellular]
   Genes: SLC19A1
   Evidence: PMID 9602167

608. MAR07686
   hydroxide [cytosol] + thiamin-P [extracellular] <=> hydroxide [extracellular] + thiamin-P [cytosol]
   Genes: SLC19A1
   Evidence: PMID 9602167

609. MAR07687
   3 hydroxide [extracellular] + thiamin-PPP [cytosol] => 3 hydroxide [cytosol] + thiamin-PPP [extracellular]
   Genes: SLC19A1
   Evidence: PMID 9602167

610. Hydroxyprogesterone Transport, Antiport (MAR11647)
   20alpha-hydroxy-4-pregnen-3-one [extracellular] + hydroxide [cytosol] <=> 20alpha-hydroxy-4-pregnen-3-one [cytosol] + hydroxide [extracellular]
   Genes: SLC19A1
   Evidence: PMID 17687501

611. MAR07977
   20alpha-hydroxy-4-pregnen-3-one [cytosol] => 20alpha-hydroxy-4-pregnen-3-one [extracellular] Closed in the default model.

612. Hydroxyprogesterone Transport, Active (MAR11573)
   20alpha-hydroxy-4-pregnen-3-one [extracellular] + ATP [cytosol] + H2O [cytosol] + Na+ [extracellular] => 20alpha-hydroxy-4-pregnen-3-one [cytosol] + ADP [cytosol] + H+ [cytosol] + Na+ [cytosol] + Pi [cytosol]
   Evidence: PMID 14980004 Closed in the default model.

613. Transport of Trans-4-Coumarate, Extracellular (MAR11756)
   4-coumarate [cytosol] + hydroxide [extracellular] <=> hydroxide [cytosol] + 4-coumarate [extracellular]
   Genes: SLC22A11
   Evidence: PMID 21538853, 17229912

614. Transport by Rfc into Extracellular Space (MAR11805)
   hydroxide [cytosol] + 5,10-methylene-THF [extracellular] <=> 5,10-methylene-THF [cytosol] + hydroxide [extracellular]
   Genes: SLC19A1
   Evidence: PMID 12852262

615. MAR03950
   5,10-methylene-THF [cytosol] <=> 5,10-methylene-THF [mitochondria]

616. Transport by ABCa11 into Extracellular Space (MAR11809)
   5,10-methylene-THF [cytosol] + ATP [cytosol] + H2O [cytosol] => ADP [cytosol] + H+ [cytosol] + Pi [cytosol] + 5,10-methylene-THF [extracellular]
   Genes: ABCB4 or ABCC2 or ABCC1 or ABCC5 or ABCG2 or ABCC11 or ABCC4
   Evidence: PMID 21568705 Closed in the default model.

617. Transport by Pcet into Extracellular Space (MAR11787)
   H+ [extracellular] + 5,10-methylene-THF [extracellular] => 5,10-methylene-THF [cytosol] + H+ [cytosol]
   Genes: SLC46A1
   Evidence: PMID 24653705, 23609145 Closed in the default model.

618. Transport by Folr into Extracellular Space (MAR11800), EC 3.6.3.44
   5,10-methylene-THF [extracellular] => 5,10-methylene-THF [cytosol]
   Genes: FOLR1 or FOLR3 or FOLR2
   Evidence: PMID 21568705 Closed in the default model.

619. Thiamine Monophosphate Transport in via Anion Antiport (MAR01782)
   H2O [cytosol] + thiamin-P [extracellular] <=> H2O [extracellular] + thiamin-P [cytosol]
   Genes: SLC19A1
   Evidence: PMID 10542220, 14770311

620. Thiamine Monophosphate Transport, Mitochondrial (MAR01788)
   H2O [mitochondria] + thiamin-P [cytosol] => H2O [cytosol] + thiamin-P [mitochondria]
   Evidence: PMID 12014993, 9755848 Closed in the default model.

621. Tetrahydrofolate Transport via Anion Antiport (MAR01780)
   H2O [cytosol] + THF [extracellular] <=> H2O [extracellular] + THF [cytosol]
   Genes: SLC19A1
   Evidence: PMID 11375437, 14770311

622. MAR03952
   THF [cytosol] <=> THF [mitochondria]

623. MAR08134
   THF [cytosol] <=> THF [lysosome]

624. MAR06524
   chloride [extracellular] + Na+ [extracellular] => chloride [cytosol] + Na+ [cytosol]
   Genes: SLC12A3 Closed in the default model.

625. MAR06525
   chloride [extracellular] + HCO3- [cytosol] => chloride [cytosol] + HCO3- [extracellular]
   Genes: SLC4A1 or CELSR3 or SLC26A4 or SLC26A3 or SLC4A9 or SLC4A3 or SLC4A2 Closed in the default model.

626. MAR06526
   2 chloride [extracellular] + Na+ [extracellular] + NH4+ [extracellular] => 2 chloride [cytosol] + Na+ [cytosol] + NH4+ [cytosol]
   Genes: SLC12A2 or SLC12A1

627. MAR06527
   chloride [extracellular] + NH4+ [extracellular] => chloride [cytosol] + NH4+ [cytosol]
   Genes: SLC12A7 or SLC12A4 or SLC12A6

628. MAR06532
   2 chloride [extracellular] + HCO3- [cytosol] => 2 chloride [cytosol] + HCO3- [extracellular]
   Genes: SLC4A8 or SLC4A10 or SLC26A6

629. MAR06534
   chloride [extracellular] + 2 HCO3- [cytosol] => chloride [cytosol] + 2 HCO3- [extracellular]
   Genes: SLC26A8 or SLC26A7 or SLC26A2 or SLC26A9 Closed in the default model.

630. MAR08671
   chloride [extracellular] + 2 iodide [cytosol] => chloride [cytosol] + 2 iodide [extracellular]
   Genes: SLC26A4

631. MAR06989
   iodide [extracellular] + Na+ [extracellular] => iodide [cytosol] + Na+ [cytosol]
   Genes: SLC5A5 Closed in the default model.

632. MAR07739
   iodide [cytosol] => iodide [extracellular]
   Genes: SLC5A8 Closed in the default model.

633. MAR08924
   iodide [extracellular] + 2 Na+ [extracellular] => iodide [cytosol] + 2 Na+ [cytosol]
   Genes: SLC5A5 Closed in the default model.

634. MAR06990
   iodide [cytosol] <=> iodide [endoplasmic reticulum]

635. MAR09591
   alanine [extracellular] + chloride [extracellular] + 2 Na+ [extracellular] => alanine [cytosol] + chloride [cytosol] + 2 Na+ [cytosol]
   Genes: SLC6A9 or SLC6A14 Closed in the default model.

636. MAR05458
   alanine [cytosol] + glycine [extracellular] <=> alanine [extracellular] + glycine [cytosol]
   Genes: SLC7A5 or SLC7A10 or SLC3A2
   Evidence: PMID 14770309, 14770310

637. MAR05077
   alanine [extracellular] => alanine [cytosol]
   Genes: (SLC7A8 and SLC3A2) or SLC7A2 or SLC7A5 or SLC36A1 or SLC7A10 or SLC7A1 or SLC43A1 or SLC7A7 or SLC7A3 or SLC43A2
   Evidence: PMID 12930836, 16288981, 911815, 10049700, 10574970, 11389679, 11557028, 11564694, 12824232, 14574404 Closed in the default model.

638. MAR05473
   alanine [cytosol] + glutamine [extracellular] <=> alanine [extracellular] + glutamine [cytosol]
   Genes: SLC7A5 or SLC7A10 or SLC3A2
   Evidence: PMID 14770309, 14770310

639. MAR05305
   alanine [extracellular] + Na+ [extracellular] => alanine [cytosol] + Na+ [cytosol]
   Genes: SLC7A2 or SLC6A15 or SLC1A5 or SLC38A1 or SLC1A4 or SLC38A2 or SLC38A4 or SLC7A1 or SLC7A3 or SLC6A19 or SLC6A14
   Evidence: PMID 12845534, 10823827, 11452978, 15632147 Closed in the default model.

640. MAR05474
   alanine [cytosol] + serine [extracellular] <=> alanine [extracellular] + serine [cytosol]
   Genes: SLC7A5
   Evidence: PMID 14770309, 14770310

641. MAR05307
   alanine [extracellular] + H+ [cytosol] + 2 Na+ [extracellular] => alanine [cytosol] + H+ [extracellular] + 2 Na+ [cytosol]
   Genes: SLC38A5 or SLC38A3 Closed in the default model.

642. MAR05475
   alanine [cytosol] + methionine [extracellular] <=> alanine [extracellular] + methionine [cytosol]
   Genes: SLC7A5
   Evidence: PMID 14770309, 14770310

643. MAR05476
   alanine [cytosol] + tryptophan [extracellular] <=> alanine [extracellular] + tryptophan [cytosol]
   Genes: SLC7A5
   Evidence: PMID 14770309, 14770310

644. MAR05477
   alanine [cytosol] + phenylalanine [extracellular] <=> alanine [extracellular] + phenylalanine [cytosol]
   Genes: SLC7A5
   Evidence: PMID 14770309, 14770310